AGORA 1.03 Bacteroides vulgatus ATCC 8482, a genome-scale metabolic model of Bacteroides vulgatus ATCC 8482: subsystems with one or two reactions

Aminobenzoate degradation
- 4-nitrophenyl phosphate(2-) + Water -> proton + hydrogenphosphate + 4-Hydroxynitrobenzene, p-Nitrophenol in the cytosol. 4-Nitrophenyl phosphate phosphohydrolase, encoded by 435590.12.peg.2734 or 435590.12.peg.1604.
- Benzamide + Water -> benzoate + Ammonium in the cytosol. Acylamide aminohydrolase, encoded by 435590.12.peg.3434.

Nucleotide salvage pathway
- Adenine + 5-Phospho-alpha-D-ribose 1-diphosphate -> AMP + Diphosphate in the cytosol. Adenine Phosphoribosyltransferase (EC 2.4.2.7, 2.4.2.8), encoded by 435590.12.peg.1298.

Phosphonate and phosphinate metabolism
- (2-Aminoethyl)phosphonate + pyruvate -> L-alanine + Phosphonoacetaldehyde in the cytosol. 2 aminoethylphosphonate pyruvate transaminase, encoded by 435590.12.peg.3205.

Miscellaneous
- methanol + Nicotinamide adenine dinucleotide <-> formaldehyde + proton + Nicotinamide adenine dinucleotide - reduced in the cytosol. Alcohol Dehydrogenase (Methanol) (EC 1.1.1.244), no gene assigned.
- carbon dioxide + Water <-> proton + Bicarbonate in the cytosol. Carboxylic Acid Dissociation, encoded by 435590.12.peg.365.

Methane metabolism
- formaldehyde + Water + Nicotinamide adenine dinucleotide -> Formate + 2 proton + Nicotinamide adenine dinucleotide - reduced in the cytosol. aldehyde dehydrogenase (formaldehyde, NAD) (EC 1.2.1.46), no gene assigned.

Glutathione metabolism
- L-cysteinylglycine + Water -> L-cysteine + Glycine in the cytosol. Alanyl Aminopeptidase (Cys-Gly) (EC 3.4.11.1, 3.4.11.2, 3.4.11.23), encoded by (435590.12.peg.2527 or 435590.12.peg.2059) or 435590.12.peg.198 or 435590.12.peg.1362 or 435590.12.peg.198 or (435590.12.peg.839 or 435590.12.peg.3490).

beta-Alanine metabolism
- L-aspartate(1-) + proton -> beta-alanine + carbon dioxide in the cytosol. Aspartate 1-Decarboxylase (EC 4.1.1.11, 4.1.1.15), encoded by 435590.12.peg.3091.

Butanoate metabolism
- ATP + butyrate <-> ADP + Butanoyl phosphate in the cytosol. Butyrate kinase, reversible (EC 2.7.2.7), encoded by 435590.12.peg.1412.
- Butanoyl-CoA + hydrogenphosphate <-> Butanoyl phosphate + Coenzyme A in the cytosol. Phosphate butyryltransferase (EC 2.3.1.19), encoded by 435590.12.peg.1411.

Benzoate degradation
- 2-Carboxy-2,5-dihydro-5-oxofuran-2-acetate + proton -> 5-Oxo-4,5-dihydrofuran-2-acetate + carbon dioxide in the cytosol. 4-carboxymuconolactone decarboxylase (EC 4.1.1.44), encoded by 435590.12.peg.2357.

Others
- NG,NG-Dimethyl-L-arginine + Water <-> L-citrulline + Dimethylamine in the cytosol. NG,NG-Dimethyl-L-arginine dimethylamidohydrolase, encoded by 435590.12.peg.2392.
- Nicotinamide adenine dinucleotide phosphate + Protein dithiol <-> proton + Nicotinamide adenine dinucleotide phosphate - reduced + Protein disulfide in the cytosol. NADPH protein-disulfide oxidoreductase, encoded by 435590.12.peg.2239.

Nucleotide sugar metabolism
- dTTP + D-Glucose 1-phosphate + proton -> dTDP-glucose(2-) + Diphosphate in the cytosol. Glucose-1-Phosphate Thymidylyltransferase (EC 2.7.7.24), encoded by 435590.12.peg.4214 or 435590.12.peg.2561.
- dTDP-glucose(2-) -> dTDP-4-dehydro-6-deoxy-alpha-D-glucose(2-) + Water in the cytosol. DTDPglucose 4, 6-Dehydratase (EC 4.2.1.46), encoded by 435590.12.peg.315 or 435590.12.peg.2564 or 435590.12.peg.4254 or 435590.12.peg.3148 or 435590.12.peg.4297.

tRNA Charging
- L-Glutamyl-tRNA(Glu) + proton + Nicotinamide adenine dinucleotide phosphate - reduced -> L-Glutamate 1-semialdehyde + Nicotinamide adenine dinucleotide phosphate + tRNA (Glu) in the cytosol. glutamyl-tRNA reductase (EC 1.2.1.70), no gene assigned.
- ATP + L-glutamate(1-) + tRNA (Glu) -> AMP + L-Glutamyl-tRNA(Glu) + Diphosphate in the cytosol. Glutamyl-tRNA synthetase (EC 6.1.1, 6.1.1.17, 6.1.1.24), encoded by 435590.12.peg.1584.

Aminophosphonate metabolism
- Water + Phosphonoacetaldehyde -> acetaldehyde + hydrogenphosphate in the cytosol. phosphonoacetaldehyde hydrolase, encoded by 435590.12.peg.3206.

Sulfur metabolism
- ATP + GTP + Water + sulfate -> 5-adenylyl sulfate(2-) + GDP + hydrogenphosphate + Diphosphate in the cytosol. Sulfate adenyltransferase (EC 2.7.7.4), encoded by 435590.12.peg.444 and 435590.12.peg.445.
- proton + Nicotinamide adenine dinucleotide phosphate - reduced + Oxidized thioredoxin <-> Nicotinamide adenine dinucleotide phosphate + Reduced thioredoxin in the cytosol. Thioredoxin reductase (EC 1.8.1.9), encoded by 435590.12.peg.3866.

ROS detoxification
- 2 proton + 2 superoxide -> Hydrogen peroxide + O2 in the cytosol. Superoxide Dismutase (EC 1.15.1.1), encoded by 435590.12.peg.3774.
- Hydrogen peroxide + Reduced thioredoxin -> 2 Water + Oxidized thioredoxin in the cytosol. hydrogen peroxide reductase (thioredoxin) (EC 1.11.1.15, 1.11.1.16), encoded by 435590.12.peg.3430 or 435590.12.peg.440 or 435590.12.peg.4458 or 435590.12.peg.1401 or 435590.12.peg.2018 or 435590.12.peg.2523.